humanGEM (SysBioChalmers/EnzymeConstrained_humanModels): C5-branched dibasic acid metabolism
Organism: Homo sapiens
8 reactions and 3 genes.

- (3S)-citramalyl-CoA <=> H2O + itaconyl-CoA in the mitochondria. HMR_8664 (EC 4.2.1.56), no gene assigned.
- CoA + GTP + itaconate <=> GDP + itaconyl-CoA + Pi in the mitochondria. HMR_8662 (EC 6.2.1.5), encoded by (SUCLG1 and SUCLG2) or (SUCLA2 and SUCLG1).
- ADP + itaconyl-CoA + Pi <=> ATP + CoA + itaconate in the mitochondria. HMR_8663 (EC 6.2.1.5), encoded by (SUCLG1 and SUCLG2) or (SUCLA2 and SUCLG1).
- (3S)-citramalyl-CoA <=> H2O + mesaconyl-CoA in the mitochondria. HMR_8665 (EC 4.2.1.56), no gene assigned.
- ADP + mesaconyl-CoA + Pi <=> ATP + CoA + mesaconate in the mitochondria. HMR_8667 (EC 6.2.1.5), encoded by (SUCLG1 and SUCLG2) or (SUCLA2 and SUCLG1).
- CoA + GTP + mesaconate <=> GDP + mesaconyl-CoA + Pi in the mitochondria. HMR_8668 (EC 6.2.1.5), encoded by (SUCLG1 and SUCLG2) or (SUCLA2 and SUCLG1).
- H2O + mesaconyl-CoA => acetyl-CoA + pyruvate in the mitochondria. HMR_8669, no gene assigned.
- (3S)-citramalyl-CoA => acetyl-CoA + pyruvate in the mitochondria. HMR_8666 (EC 4.1.3.25), no gene assigned.

Genes: SUCLG1, SUCLG2, SUCLA2